Aminobenzoate degradation in Staphylococcus aureus (strain JKD6008)
Subsystem of Path2Models BMID000000142426, a genome-scale metabolic model of Staphylococcus aureus (strain JKD6008). It holds 2 reactions and 2 genes.
The model assigns no subsystems; reactions are grouped by the KEGG pathway of their KEGG reaction, so a group may be only a fragment of its pathway. Arrows are two-way because the pipeline did not curate directions.

1. 4-Nitrophenyl phosphate phosphohydrolase (MNXR6332_i), EC 3.1.3.1, 3.1.3.2, 3.1.3.41
   H2O + 4-nitrophenyl phosphate <=> H(+) + 4-nitrophenolate + phosphate  (intracellular)
   Genes: SAA6008_02686
   KEGG R03024

2. Benzoyl phosphate phosphohydrolase (MNXR59251_i), EC 3.6.1.7
   H2O + Benzoyl phosphate <=> 2 H(+) + benzoate + phosphate  (intracellular)
   Genes: SAA6008_01368
   KEGG R01421